Tetrahydrobiopterin metabolism in Salmonella enterica subsp enterica serovar Montevideo str 42N
Subsystem of AGORA2 Salmonella enterica subsp enterica serovar Montevideo str 42N, a genome-scale metabolic model of Salmonella enterica subsp enterica serovar Montevideo str 42N, version 2.01. It holds 3 reactions and 2 genes.

1. 6, 7-Dihydropteridine Reductase, EC 1.5.1.34
   6,7-dihydrobiopterin + H+ + NADH => NAD+ + 5,6,7,8-tetrahydrobiopterin  (cytosol)
   Genes: SEEM42N_RS41470

2. GTP Cyclohydrolase I, EC 3.5.4.16
   GTP + H2O => 7,8-dihydroneopterin 3-triphosphate(4-) + Formate + H+  (cytosol)
   Genes: 763921.3.2660_1.peg

3. NADPH:6, 7-Dihydropteridine Oxidoreductase Ec:1.5.1.34
   6,7-dihydrobiopterin + H+ + NADPH => NADP+ + 5,6,7,8-tetrahydrobiopterin  (cytosol)
   Genes: SEEM42N_RS41470

Genes: SEEM42N_RS41470, 763921.3.2660_1.peg